NT5022 (franciscozorrilla/melanie_screen_GEMs): Cell Envelope Biosynthesis
Organism: an organism or community that the file does not name
57 reactions and 24 genes.
The model file names no subsystems; reactions are grouped by the subsystem or pathway that their identifiers have in BiGG, VMH, KEGG or MetaCyc, so a group may be only a fragment of its pathway.

- 2 D-Alanine + ATP <-> ADP + D-Alanyl-D-alanine + H+ + Phosphate in the cytosol. D-alanine-D-alanine ligase (reversible) (EC 6.3.2.4), encoded by NZ_CP028341_1_194.
- D-Alanyl-D-alanine + ATP + UDP-N-acetylmuramoyl-L-alanyl-D-gamma-glutamyl-meso-2,6-diaminopimelate -> ADP + H+ + Phosphate + UDP-N-acetylmuramoyl-L-alanyl-D-glutamyl-meso-2,6-diaminopimeloyl-D-alanyl-D-alanine in the cytosol. UDP-N-acetylmuramoyl-L-alanyl-D-glutamyl-meso-2,6-diaminopimeloyl-D-alanyl-D-alanine synthetase (EC 6.3.2.10), encoded by NZ_CP028341_1_1333.
- Undecaprenyl phosphate + UDP-N-acetylmuramoyl-L-alanyl-D-glutamyl-meso-2,6-diaminopimeloyl-D-alanyl-D-alanine -> Undecaprenyl-diphospho-N-acetylmuramoyl-L-alanyl-D-glutamyl-meso-2,6-diaminopimeloyl-D-alanyl-D-alanine + UMP in the cytosol. Phospho-N-acetylmuramoyl-pentapeptide-transferase (meso-2,6-diaminopimelate) (EC 2.7.8.13), encoded by NZ_CP028341_1_1332.
- UDP-N-acetyl-D-glucosamine + Undecaprenyl-diphospho-N-acetylmuramoyl-L-alanyl-D-glutamyl-meso-2,6-diaminopimeloyl-D-alanyl-D-alanine -> H+ + Undecaprenyl-diphospho-N-acetylmuramoyl-(N-acetylglucosamine)-L-ala-D-glu-meso-2,6-diaminopimeloyl-D-ala-D-ala + UDP in the cytosol. UDP-N-acetylglucosamine-N-acetylmuramyl-(pentapeptide)pyrophosphoryl-undecaprenol N-acetylglucosamine transferase (EC 2.4.1.227), encoded by NZ_CP028341_1_1329.
- Undecaprenyl-diphospho-N-acetylmuramoyl-(N-acetylglucosamine)-L-ala-D-glu-meso-2,6-diaminopimeloyl-D-ala-D-ala [cytosol] <-> Undecaprenyl-diphospho-N-acetylmuramoyl-(N-acetylglucosamine)-L-ala-D-glu-meso-2,6-diaminopimeloyl-D-ala-D-ala [extracellular space]. PBP substrate translocator, encoded by NZ_CP028341_1_898.
- Two linked disacharide pentapeptide murein units (uncrosslinked, middle of chain) + Undecaprenyl-diphospho-N-acetylmuramoyl-(N-acetylglucosamine)-L-ala-D-glu-meso-2,6-diaminopimeloyl-D-ala-D-ala -> H+ + Three linked disacharide pentapeptide murein units (uncrosslinked, middle of chain) + Undecaprenyl diphosphate in the extracellular space. Murein polymerizing transglycosylase 2 (three linked units), encoded by NZ_CP028341_1_165.
- Three linked disacharide pentapeptide murein units (uncrosslinked, middle of chain) -> 2 D-Alanine + Three disacharide linked murein units (pentapeptide crosslinked tetrapeptide (A2pm->D-ala) tetrapeptide corsslinked tetrapeptide (A2pm->D-ala)) (middle of chain) in the extracellular space. Murein crosslinking transpeptidase 1A:(A2pm->D-ala) (periplasm), encoded by NZ_CP028341_1_165.
- 2 Undecaprenyl-diphospho-N-acetylmuramoyl-(N-acetylglucosamine)-L-ala-D-glu-meso-2,6-diaminopimeloyl-D-ala-D-ala -> 2 H+ + Two linked disacharide pentapeptide murein units (uncrosslinked, middle of chain) + 2 Undecaprenyl diphosphate in the extracellular space. Murein polymerizing transglycosylase, encoded by NZ_CP028341_1_165.
- Two linked disacharide pentapeptide murein units (uncrosslinked, middle of chain) -> D-Alanine + Two disacharide linked murein units, pentapeptide crosslinked tetrapeptide (A2pm->D-ala) (middle of chain) in the extracellular space. Murein crosslinking transpeptidase 1A:(A2pm->D-ala) (periplasm), encoded by NZ_CP028341_1_165.
- Two linked disacharide pentapeptide murein units (uncrosslinked, middle of chain) -> D-Alanyl-D-alanine + Two disacharide linked murein units, pentapeptide corsslinked tripeptide (A2pm->A2pm) (middle of chain) in the extracellular space. Murein crosslinking transpeptidase 1B:(A2pm->A2pm) (periplasm), encoded by NZ_CP028341_1_165.
- Ethanolamine -> Acetaldehyde + Ammonium in the cytosol. Ethanolamine ammonia-lyase (EC 4.3.1.7), no gene assigned.
- H2O + Palmitoyl-CoA (n-C16:0CoA) -> Coenzyme A + H+ + Hexadecanoate (n-C16:0) in the cytosol. Fatty-acid-CoA thioesterase (hexadecanoate) (EC 3.1.2.22), encoded by NZ_CP028341_1_418.
- Acyl carrier protein + ATP + Hexadecanoate (n-C16:0) -> AMP + Palmitoyl-ACP (n-C16:0ACP) + Diphosphate in the cytosol. Acyl-[acyl-carrier-protein] synthetase  (n-C16:0) (EC 6.2.1.20), no gene assigned.
- H2O + Hexanoyl-CoA (n-C6:0CoA) -> Coenzyme A + H+ + Hexanoate (n-C6:0) in the cytosol. Fatty-acid-CoA thioesterase (hexanoate), encoded by NZ_CP028341_1_418.
- H2O + Octanoyl-CoA (n-C8:0CoA) -> Coenzyme A + H+ + Octanoate (n-C8:0) in the cytosol. Fatty-acid-CoA thioesterase (octanoate), encoded by NZ_CP028341_1_418.
- ATP [cytosol] + Coenzyme A [cytosol] + Decanoate (n-C10:0) [periplasm] + H+ [periplasm] -> AMP [cytosol] + Decanoyl-CoA (n-C10:0CoA) [cytosol] + H+ [cytosol] + Diphosphate [cytosol]. Fatty-acid-CoA ligase (decanoate transport via vectoral Co-A coupling), no gene assigned.
- Decanoyl-CoA (n-C10:0CoA) + H2O -> Coenzyme A + Decanoate (n-C10:0) + H+ in the cytosol. Fatty-acid-CoA thioesterase (decanoate) (EC 3.1.2.2), encoded by NZ_CP028341_1_418.
- ATP [cytosol] + Coenzyme A [cytosol] + Dodecanoate (n-C12:0) [periplasm] + H+ [periplasm] -> AMP [cytosol] + Dodecanoyl-CoA (n-C12:0CoA) [cytosol] + H+ [cytosol] + Diphosphate [cytosol]. Fatty-acid-CoA ligase (dodecanoate transport via vectoral Co-A coupling), no gene assigned.
- Dodecanoyl-CoA (n-C12:0CoA) + H2O -> Coenzyme A + Dodecanoate (n-C12:0) + H+ in the cytosol. Fatty-acid-CoA thioesterase (dodecanoate) (EC 3.1.2.2), encoded by NZ_CP028341_1_418.
- ATP [cytosol] + Coenzyme A [cytosol] + H+ [periplasm] + Tetradecanoate (n-C14:0) [periplasm] -> AMP [cytosol] + H+ [cytosol] + Diphosphate [cytosol] + Tetradecanoyl-CoA (n-C14:0CoA) [cytosol]. Fatty-acid-CoA ligase (tetradecanoate transport via vectoral Co-A coupling), no gene assigned.
- H2O + Tetradecanoyl-CoA (n-C14:0CoA) -> Coenzyme A + H+ + Tetradecanoate (n-C14:0) in the cytosol. Fatty-acid-CoA thioesterase (tetradecanoate) (EC 3.1.2.2), encoded by NZ_CP028341_1_418.
- ATP [cytosol] + Coenzyme A [cytosol] + H+ [periplasm] + Tetradecenoate (n-C14:1) [periplasm] -> AMP [cytosol] + H+ [cytosol] + Diphosphate [cytosol] + Tetradecenoyl-CoA (n-C14:1CoA) [cytosol]. Fatty-acid-CoA ligase (tetradecenoate transport via vectoral Co-A coupling), no gene assigned.
- H2O + Tetradecenoyl-CoA (n-C14:1CoA) -> Coenzyme A + H+ + Tetradecenoate (n-C14:1) in the cytosol. Fatty-acid-CoA thioesterase (tetradecenoate), encoded by NZ_CP028341_1_418.
- ATP [cytosol] + Coenzyme A [cytosol] + H+ [periplasm] + Hexadecenoate (n-C16:1) [periplasm] -> AMP [cytosol] + H+ [cytosol] + Hexadecenoyl-CoA (n-C16:1CoA) [cytosol] + Diphosphate [cytosol]. Fatty-acid-CoA ligase (hexadecenoate transport via vectoral Co-A coupling), no gene assigned.
- H2O + Hexadecenoyl-CoA (n-C16:1CoA) -> Coenzyme A + H+ + Hexadecenoate (n-C16:1) in the cytosol. Fatty-acid-CoA thioesterase (hexadecenoate), encoded by NZ_CP028341_1_418.
- ATP [cytosol] + Coenzyme A [cytosol] + H+ [periplasm] + Octadecanoate (n-C18:0) [periplasm] -> AMP [cytosol] + H+ [cytosol] + Diphosphate [cytosol] + Stearoyl-CoA (n-C18:0CoA) [cytosol]. Fatty-acid-CoA ligase (octadecanoate transport via vectoral Co-A coupling), no gene assigned.
- H2O + Stearoyl-CoA (n-C18:0CoA) -> Coenzyme A + H+ + Octadecanoate (n-C18:0) in the cytosol. Fatty-acid-CoA thioesterase (octadecanoate) (EC 3.1.2.2), encoded by NZ_CP028341_1_418.
- Acyl carrier protein + ATP + Octadecanoate (n-C18:0) -> AMP + Octadecanoyl-ACP (n-C18:0ACP) + Diphosphate in the cytosol. Acyl-[acyl-carrier-protein] synthetase  (n-C18:0) (EC 6.2.1.20), no gene assigned.
- ATP [cytosol] + Coenzyme A [cytosol] + H+ [periplasm] + Octadecenoate (n-C18:1) [periplasm] -> AMP [cytosol] + H+ [cytosol] + Octadecenoyl-CoA (n-C18:1CoA) [cytosol] + Diphosphate [cytosol]. Fatty-acid-CoA ligase (octadecenoate transport via vectoral Co-A coupling), no gene assigned.
- H2O + Octadecenoyl-CoA (n-C18:1CoA) -> Coenzyme A + H+ + Octadecenoate (n-C18:1) in the cytosol. Fatty-acid-CoA thioesterase (octadecenoate), encoded by NZ_CP028341_1_418.
- Acetyl-CoA + D-Glucosamine 1-phosphate -> N-Acetyl-D-glucosamine 1-phosphate + Coenzyme A + H+ in the cytosol. Glucosamine-1-phosphate N-acetyltransferase (EC 2.3.1.157), encoded by NZ_CP028341_1_1054.
- N-Acetyl-D-glucosamine 1-phosphate + H+ + UTP -> Diphosphate + UDP-N-acetyl-D-glucosamine in the cytosol. UDP-N-acetylglucosamine diphosphorylase (EC 2.7.7.23), encoded by NZ_CP028341_1_1054.
- Phosphoenolpyruvate + UDP-N-acetyl-D-glucosamine -> Phosphate + UDP-N-acetyl-3-O-(1-carboxyvinyl)-D-glucosamine in the cytosol. UDP-N-acetylglucosamine 1-carboxyvinyltransferase (EC 2.5.1.7), encoded by NZ_CP028341_1_191.
- H+ + Nicotinamide adenine dinucleotide phosphate - reduced + UDP-N-acetyl-3-O-(1-carboxyvinyl)-D-glucosamine -> Nicotinamide adenine dinucleotide phosphate + UDP-N-acetylmuramate in the cytosol. UDP-N-acetylenolpyruvoylglucosamine reductase (EC 1.3.1.98), encoded by NZ_CP028341_1_305.
- L-Alanine + ATP + UDP-N-acetylmuramate -> ADP + H+ + Phosphate + UDP-N-acetylmuramoyl-L-alanine in the cytosol. UDP-N-acetylmuramoyl-L-alanine synthetase (EC 6.3.2.8), encoded by NZ_CP028341_1_1328.
- ATP + D-Glutamate + UDP-N-acetylmuramoyl-L-alanine -> ADP + H+ + Phosphate + UDP-N-acetylmuramoyl-L-alanyl-D-glutamate in the cytosol. UDP-N-acetylmuramoyl-L-alanyl-D-glutamate synthetase (EC 6.3.2.9), encoded by NZ_CP028341_1_1331.
- Meso-2,6-Diaminoheptanedioate + ATP + UDP-N-acetylmuramoyl-L-alanyl-D-glutamate -> ADP + H+ + Phosphate + UDP-N-acetylmuramoyl-L-alanyl-D-gamma-glutamyl-meso-2,6-diaminopimelate in the cytosol. UDP-N-acetylmuramoyl-L-alanyl-D-glutamyl-meso-2,6-diaminopimelate synthetase (EC 6.3.2.13), encoded by NZ_CP028341_1_127 or NZ_CP028341_1_1314.
- CTP + D-Glucose 1-phosphate + H+ <-> Diphosphate + CDP-glucose in the cytosol. Alpha-D-glucose cytidylyltransferase (EC 2.7.7.33), no gene assigned.
- CDP-glucose -> H2O + CDP-4-dehydro-6-deoxy-D-glucose in the cytosol. CDP glucose 4 6 dehydratase (EC 4.2.1.45), no gene assigned.
- H+ + Nicotinamide adenine dinucleotide - reduced + CDP-4-dehydro-6-deoxy-D-glucose -> H2O + Nicotinamide adenine dinucleotide + CDP-4-dehydro-3-6-dideoxy-D-glucose in the cytosol. CDP 4 dehydro 6 deoxyglucose reductase, no gene assigned.
- H+ + Nicotinamide adenine dinucleotide - reduced + CDP-4-dehydro-3-6-dideoxy-D-glucose -> Nicotinamide adenine dinucleotide + CDP-abequose in the cytosol. CDP abequose synthase, no gene assigned.
- CDP-abequose + Undecaprenyl diphosphate galactose-rhamnose-mannose -> CDP + H+ + Undecaprenyl diphosphate galactose-rhamnose-mannose-abequose in the cytosol. Abequosyl transferase, no gene assigned.
- Acetyl-CoA + Undecaprenyl diphosphate galactose-rhamnose-mannose-abequose -> Coenzyme A + Undecaprenyl diphosphate galactose-rhamnose-mannose-abequose-acetyl in the cytosol. O-antigen Acetyl-Transferase, no gene assigned.
- DTTP + D-Glucose 1-phosphate + H+ -> DTDPglucose + Diphosphate in the cytosol. Glucose-1-phosphate thymidylyltransferase (EC 2.7.7.24), encoded by NZ_CP028341_1_1656.
- DTDPglucose -> DTDP-4-dehydro-6-deoxy-D-glucose + H2O in the cytosol. DTDPglucose 4,6-dehydratase (EC 4.2.1.46), encoded by NZ_CP028341_1_1645 or NZ_CP028341_1_1655.
- DTDP-4-dehydro-6-deoxy-D-glucose -> DTDP-4-dehydro-6-deoxy-L-mannose in the cytosol. DTDP-4-dehydrorhamnose 3,5-epimerase (EC 5.1.3.13), no gene assigned.
- DTDP-4-dehydro-6-deoxy-L-mannose + H+ + Nicotinamide adenine dinucleotide phosphate - reduced -> DTDP-L-rhamnose + Nicotinamide adenine dinucleotide phosphate in the cytosol. DTDP-4-dehydrorhamnose reductase (EC 1.1.1.133), no gene assigned.
- DTDP-L-rhamnose + Undecaprenyl diphosphate galactose -> DTDP + H+ + Undecaprenyl diphosphate galactose-rhamnose in the cytosol. Rhamnosyl transferase, no gene assigned.
- GDP-D-mannose + Undecaprenyl diphosphate galactose-rhamnose -> GDP + H+ + Undecaprenyl diphosphate galactose-rhamnose-mannose in the cytosol. Mannosyl transferase, no gene assigned.
- D-Glucose 1-phosphate + H+ + UTP -> Diphosphate + UDPglucose in the cytosol. UTP-glucose-1-phosphate uridylyltransferase (irreversible) (EC 2.7.7.9), encoded by NZ_CP028341_1_922.
- D-Fructose 6-phosphate + L-Glutamine -> D-Glucosamine 6-phosphate + L-Glutamate in the cytosol. Glutamine-fructose-6-phosphate transaminase (EC 2.6.1.16), encoded by NZ_CP028341_1_483.
- D-Glucosamine 1-phosphate <-> D-Glucosamine 6-phosphate in the cytosol. Phosphoglucosamine mutase (EC 5.4.2.10), encoded by NZ_CP028341_1_1455 or NZ_CP028341_1_379.
- D-Glutamate <-> L-Glutamate in the cytosol. Glutamate racemase (EC 5.1.1.3), encoded by NZ_CP028341_1_1316 or NZ_CP028341_1_1399.
- GDP + H+ + D-Mannose 1-phosphate -> GDP-D-mannose + Phosphate in the cytosol. Mannose-1-phosphate guanylyltransferase (GDP) (EC 2.7.7.22), no gene assigned.
- H2O + 1D-myo-Inositol 1-phosphate -> Myo-Inositol + Phosphate in the cytosol. Myo-inositol 1-phosphatase (EC 3.1.3.25), no gene assigned.
- H2O + Undecaprenyl diphosphate -> H+ + Phosphate + Undecaprenyl phosphate in the cytosol. Undecaprenyl-diphosphatase, encoded by NZ_CP028341_1_934.
- 2 H+ + Undecaprenyl phosphate + UDPgalactose -> UMP + Undecaprenyl diphosphate galactose in the cytosol. Undecaprenol-phosphate galactosephosphotransferase, no gene assigned.